A KEGG organism pathway
Organism: Helicobacter pylori ELS37 (Prokaryotes > Bacteria > Campylobacterota > Helicobacter)
Derived from the reference map by orthology, which does not show that the pathway is active here.

Genes
  HPELS_06220: bifunctional DNA-directed RNA polymerase subunit beta/beta' [K13797; EC 2.7.7.6]
  HPELS_06720: DNA-directed RNA polymerase subunit alpha [K03040; EC 2.7.7.6]
  rpoZ (HPELS_02630): DNA-directed RNA polymerase subunit omega [K03060; EC 2.7.7.6]

Name of this pathway: RNA polymerase - Helicobacter pylori ELS37
KEGG pathway hpe03020
Class: Genetic Information Processing > Transcription
